Cardiolipin Biosynthesis CL(20:3(11Z,14Z,17Z)/20:4(5Z,8Z,11Z,14Z)/22:6(4Z,7Z,10Z,13Z,16Z,19Z)/16:0) (SMP0336168)

Organism: Mus musculus
Category: Metabolite Pathway / Metabolic

Description
Cardiolipin (CL) is an important component of the inner mitochondrial membrane where it constitutes about 20% of the total lipid composition. It is essential for the optimal function of numerous enzymes that are involved in mitochondrial energy metabolism (Wikipedia). Cardiolipin biosynthesis occurs mainly in the mitochondria, but there also exists an alternative synthesis route for CDP-diacylglycerol that takes place in the endoplasmic reticulum. This second route may supplement this pathway. All membrane-localized enzymes are coloured dark green in the image. First, dihydroxyacetone phosphate (or glycerone phosphate) from glycolysis is used by the cytosolic enzyme glycerol-3-phosphate dehydrogenase [NAD(+)] to synthesize sn-glycerol 3-phosphate. Second, the mitochondrial outer membrane enzyme glycerol-3-phosphate acyltransferase esterifies an acyl-group to the sn-1 position of sn-glycerol 3-phosphate to form 1-acyl-sn-glycerol 3-phosphate (lysophosphatidic acid or LPA). Third, the enzyme 1-acyl-sn-glycerol-3-phosphate acyltransferase converts LPA into phosphatidic acid (PA or 1,2-diacyl-sn-glycerol 3-phosphate) by esterifying an acyl-group to the sn-2 position of the glycerol backbone. PA is then transferred to the inner mitochondrial membrane to continue cardiolipin synthesis. Fourth, magnesium-dependent phosphatidate cytidylyltransferase catalyzes the conversion of PA into CDP-diacylglycerol. Fifth, CDP-diacylglycerol--glycerol-3-phosphate 3-phosphatidyltransferase synthesizes phosphatidylglycerophosphate (PGP). Sixth, phosphatidylglycerophosphatase and protein-tyrosine phosphatase dephosphorylates PGP to form phosphatidylglycerol (PG). Last, cardiolipin synthase catalyzes the synthesis of cardiolipin by transferring a phosphatidyl group from a second CDP-diacylglycerol to PG. It requires a divalent metal cation cofactor.

References
PMID 3027100, PMID 3755721, PMID 3015943, PMID 1721057, PMID 16682971, PMID 16141072